iYLI647 (yanglu12/FBA_Analysis): NAD Biosynthesis
Organism: Yarrowia lipolytica CLIB122
19 reactions and 8 genes.

- ATP + NAD+ => H + NADP+ + ADP in the cytoplasm. NAD kinase (EC 2.7.1.23), encoded by (YALI0E27874g) or (YALI0E17963g).
- NAD+ + ATP => H + ADP + NADP+ in the mitochondrion. NAD kinase mitochondrial (EC 2.7.1.23), encoded by (YALI0E27874g) or (YALI0E17963g).
- H2O + NAD+ => H + ADPribose + Nicotinamide in the cytoplasm. NAD nucleosidase (EC 3.2.2.5, 3.2.2.6, 3.5.1.-), no gene assigned.
- H2O + Nicotinamide <=> Ammonium + Nicotinate in the cytoplasm. nicotinamidase reversible, encoded by YALI0A21153g.
- H + 5 Phospho alpha D ribose 1 diphosphate + Nicotinate => Diphosphate + Nicotinate D ribonucleotide in the cytoplasm. NAPRTase (EC 2.4.2.11), encoded by YALI0B00220g.
- H + ATP + Nicotinate D ribonucleotide => Diphosphate + Deamino_NAD in the cytoplasm. nicotinate nucleotide adenylyltransferase, encoded by YALI0E25652g.
- ATP + Ammonium + Deamino_NAD => H + NAD+ + AMP + Diphosphate in the cytoplasm. NAD synthase nh3 (EC 6.3.1.5, 6.3.5.1), encoded by YALI0A20108g.
- H2O + NAD+ => H + ADPribose + Nicotinamide in the mitochondrion. NAD nucleosidase mitochondrial (EC 3.2.2.5, 3.2.2.6, 3.5.1.-), no gene assigned.
- H2O + Nicotinamide <=> Ammonium + Nicotinate in the mitochondrion. nicotinamidase reversible mitochondrial (EC 3.5.1.19), encoded by YALI0A21153g.
- H + Nicotinate + 5 Phospho alpha D ribose 1 diphosphate => Diphosphate + Nicotinate D ribonucleotide in the mitochondrion. NAPRTase mitochondrial (EC 2.4.2.11), encoded by YALI0B00220g.
- H + ATP + Nicotinate D ribonucleotide => Diphosphate + Deamino_NAD in the mitochondrion. nicotinate nucleotide adenylyltransferase mitochondrial (EC 2.7.7.1, 2.7.7.18), encoded by YALI0E25652g.
- ATP + Ammonium + Deamino_NAD => H + NAD+ + AMP + Diphosphate in the mitochondrion. NAD synthase nh3 mitochondrial (EC 6.3.1.5, 6.3.5.1), encoded by YALI0A20108g.
- H2O + NADP+ => Phosphate + NAD+ in the cytoplasm. NADP phosphatase (EC 3.1.3.-, 3.1.3.1, 3.1.3.2), no gene assigned.
- H2O + NADP+ => NAD+ + Phosphate in the mitochondrion. NADP phosphatase (EC 3.1.3.-, 3.1.3.1, 3.1.3.2), no gene assigned.
- H + ATP + NMN => NAD+ + Diphosphate in the mitochondrion. nicotinamide nucleotide adenylyltransferase mitochondrial (EC 2.7.7.1, 2.7.7.18), encoded by YALI0E25652g.
- 2 H + 5 Phospho alpha D ribose 1 diphosphate + Quinolinate => CO2 + Diphosphate + Nicotinate D ribonucleotide in the cytoplasm. nicotinate nucleotide diphosphorylase carboxylating (EC 2.4.2.19), encoded by YALI0E07073g.
- 2 H + 5 Phospho alpha D ribose 1 diphosphate + Quinolinate => Diphosphate + CO2 + Nicotinate D ribonucleotide in the mitochondrion. nicotinate nucleotide diphosphorylase carboxylating mitochondrial (EC 2.4.2.19), encoded by YALI0E07073g.
- Phosphate + Adenosine <=> Adenine + alpha D Ribose 1 phosphate in the mitochondrion. purine nucleoside phosphorylase Adenosine mitochondrial (EC 2.4.2.1), encoded by YALI0F30129g.
- Phosphate + Guanosine <=> Guanine + alpha D Ribose 1 phosphate in the mitochondrion. purine nucleoside phosphorylase Guanosine mitochondrial (EC 2.4.2.1, 2.4.2.15), encoded by YALI0F30129g.